# Metabolic pathways - Glaciihabitans sp. INWT7 (part 3 of 6)
KEGG pathway gln01100
Organism: Glaciihabitans sp. INWT7 (Prokaryotes > Bacteria > Actinomycetota > Glaciihabitans)
Derived from the reference map by orthology, which does not show that the pathway is active here.

Leucine degradation, leucine => acetoacetate + acetyl-CoA (module M00036, partly present)
(1) L-Leucine <=> 4-Methyl-2-oxopentanoate. L-Leucine + 2-Oxoglutarate <=> 4-Methyl-2-oxopentanoate + L-Glutamate (R01090, EC 2.6.1.42). Catalysed by branched-chain amino acid aminotransferase: F1C58_03735.
(2) 4-Methyl-2-oxopentanoate + Enzyme N6-(lipoyl)lysine => [Dihydrolipoyllysine-residue (2-methylpropanoyl)transferase] S-(3-methylbutanoyl)dihydrolipoyllysine. 4-Methyl-2-oxopentanoate + Thiamin diphosphate <=> 3-Methyl-1-hydroxybutyl-ThPP + CO2 (R07601, EC 1.2.4.4). Catalysed by 2-oxoisovalerate dehydrogenase E1 component subunit alpha: pdhA (F1C58_13025), F1C58_15925; 2-oxoisovalerate dehydrogenase E1 component subunit beta: F1C58_13030, F1C58_15920; 2-oxoisovalerate dehydrogenase E1 component: F1C58_02130. Then: 3-Methyl-1-hydroxybutyl-ThPP + Enzyme N6-(lipoyl)lysine <=> [Dihydrolipoyllysine-residue (2-methylpropanoyl)transferase] S-(3-methylbutanoyl)dihydrolipoyllysine + Thiamin diphosphate (R07602, EC 1.2.4.4). Catalysed by 2-oxoisovalerate dehydrogenase E1 component subunit alpha: pdhA, F1C58_15925; 2-oxoisovalerate dehydrogenase E1 component subunit beta: F1C58_13030, F1C58_15920; 2-oxoisovalerate dehydrogenase E1 component: F1C58_02130.
(3) [Dihydrolipoyllysine-residue (2-methylpropanoyl)transferase] S-(3-methylbutanoyl)dihydrolipoyllysine <=> 3-Methylbutanoyl-CoA + Enzyme N6-(dihydrolipoyl)lysine. 3-Methylbutanoyl-CoA + Enzyme N6-(dihydrolipoyl)lysine <=> CoA + [Dihydrolipoyllysine-residue (2-methylpropanoyl)transferase] S-(3-methylbutanoyl)dihydrolipoyllysine (R04097, EC 2.3.1.168). Catalysed by 2-oxoisovalerate dehydrogenase E2 component (dihydrolipoyl transacylase): F1C58_13035, F1C58_15915.
(4) Enzyme N6-(dihydrolipoyl)lysine <=> Enzyme N6-(lipoyl)lysine. Reaction R07618 (lpdA), as in step 6 of module M00009.
(5) From the product of step 3: 3-Methylbutanoyl-CoA <=> 3-Methylcrotonyl-CoA. 3-Methylbutanoyl-CoA + FAD <=> 3-Methylcrotonyl-CoA + FADH2 (R04095, EC 1.3.8.7). Catalysed by acyl-CoA dehydrogenase: F1C58_09465.
(6) 3-Methylcrotonyl-CoA <=> 3-Methylglutaconyl-CoA. ATP + 3-Methylcrotonyl-CoA + HCO3- <=> ADP + Orthophosphate + 3-Methylglutaconyl-CoA (R04138, EC 6.4.1.4). Catalysed by 3-methylcrotonyl-CoA carboxylase alpha subunit: F1C58_10260; 3-methylcrotonyl-CoA carboxylase beta subunit: F1C58_10255.
(7) 3-Methylglutaconyl-CoA <=> (S)-3-Hydroxy-3-methylglutaryl-CoA. Reaction R02085. No gene is listed for this step.
(8) (S)-3-Hydroxy-3-methylglutaryl-CoA <=> Acetoacetate. Reaction R01360. No gene is listed for this step.

Menaquinone biosynthesis, chorismate (+ polyprenyl-PP) => menaquinol (module M00116, partly present)
(1) Chorismate <=> Isochorismate (R01717, EC 5.4.4.2). Catalysed by menaquinone-specific isochorismate synthase: F1C58_01445.
(2) Isochorismate <=> 2-Succinyl-5-enolpyruvyl-6-hydroxy-3-cyclohexene-1-carboxylate. Isochorismate + 2-Oxoglutarate <=> 2-Succinyl-5-enolpyruvyl-6-hydroxy-3-cyclohexene-1-carboxylate + CO2 (R08165, EC 2.2.1.9). Catalysed by 2-succinyl-5-enolpyruvyl-6-hydroxy-3-cyclohexene-1-carboxylate synthase: menD (F1C58_01435).
(3) 2-Succinyl-5-enolpyruvyl-6-hydroxy-3-cyclohexene-1-carboxylate <=> (1R,6R)-6-Hydroxy-2-succinylcyclohexa-2,4-diene-1-carboxylate. Reaction R08166. No gene is listed for this step.
(4) (1R,6R)-6-Hydroxy-2-succinylcyclohexa-2,4-diene-1-carboxylate <=> 2-Succinylbenzoate. 2-Succinylbenzoate + H2O <=> (1R,6R)-6-Hydroxy-2-succinylcyclohexa-2,4-diene-1-carboxylate (R04031, EC 4.2.1.113). Catalysed by o-succinylbenzoate synthase: F1C58_01400, menC (F1C58_02010).
(5) 2-Succinylbenzoate <=> 2-Succinylbenzoyl-CoA. ATP + 2-Succinylbenzoate + CoA <=> AMP + Diphosphate + 2-Succinylbenzoyl-CoA (R04030, EC 6.2.1.26). Catalysed by o-succinylbenzoate---CoA ligase: F1C58_01415.
(6) 2-Succinylbenzoyl-CoA <=> 1,4-Dihydroxy-2-naphthoyl-CoA. 2-Succinylbenzoyl-CoA <=> 1,4-Dihydroxy-2-naphthoyl-CoA + H2O (R07263, EC 4.1.3.36). Catalysed by naphthoate synthase: F1C58_00940.
(7) 1,4-Dihydroxy-2-naphthoyl-CoA <=> 1,4-Dihydroxy-2-naphthoate. Reaction R07262. No gene is listed for this step.
(8) 1,4-Dihydroxy-2-naphthoate + all-trans-Polyprenyl diphosphate <=> Demethylmenaquinol. all-trans-Polyprenyl diphosphate + 1,4-Dihydroxy-2-naphthoate <=> Demethylmenaquinol + Diphosphate + CO2 (R10757, EC 2.5.1.74). Catalysed by 1,4-dihydroxy-2-naphthoate polyprenyltransferase: F1C58_01420.
(9) Demethylmenaquinol <=> Menaquinol. Demethylmenaquinol + S-Adenosyl-L-methionine <=> Menaquinol + S-Adenosyl-L-homocysteine (R09736, EC 2.1.1.163). Catalysed by demethylmenaquinone methyltransferase / 2-methoxy-6-polyprenyl-1,4-benzoquinol methylase: ubiE (F1C58_01450).

Shikimate pathway, phosphoenolpyruvate + erythrose-4P => chorismate (module M00022, partly present)
(1) Phosphoenolpyruvate + D-Erythrose 4-phosphate <=> 2-Dehydro-3-deoxy-D-arabino-heptonate 7-phosphate. Phosphoenolpyruvate + D-Erythrose 4-phosphate + H2O <=> 2-Dehydro-3-deoxy-D-arabino-heptonate 7-phosphate + Orthophosphate (R01826, EC 2.5.1.54). Catalysed by 3-deoxy-7-phosphoheptulonate synthase: F1C58_06635.
(2) 2-Dehydro-3-deoxy-D-arabino-heptonate 7-phosphate <=> 3-Dehydroquinate. 2-Dehydro-3-deoxy-D-arabino-heptonate 7-phosphate <=> 3-Dehydroquinate + Orthophosphate (R03083, EC 4.2.3.4). Catalysed by 3-dehydroquinate synthase: F1C58_08215.
(3) 3-Dehydroquinate <=> 3-Dehydroshikimate. 3-Dehydroquinate <=> 3-Dehydroshikimate + H2O (R03084, EC 4.2.1.10). Catalysed by 3-dehydroquinate dehydratase II: F1C58_08205.
(4) 3-Dehydroshikimate <=> Shikimate. Reaction R02413. No gene is listed for this step.
(5) Shikimate <=> Shikimate 3-phosphate. ATP + Shikimate <=> ADP + Shikimate 3-phosphate (R02412, EC 2.7.1.71). Catalysed by shikimate kinase: F1C58_08220.
(6) Shikimate 3-phosphate <=> 5-O-(1-Carboxyvinyl)-3-phosphoshikimate. Phosphoenolpyruvate + Shikimate 3-phosphate <=> Orthophosphate + 5-O-(1-Carboxyvinyl)-3-phosphoshikimate (R03460, EC 2.5.1.19). Catalysed by 3-phosphoshikimate 1-carboxyvinyltransferase: aroA (F1C58_05025).
(7) 5-O-(1-Carboxyvinyl)-3-phosphoshikimate <=> Chorismate. 5-O-(1-Carboxyvinyl)-3-phosphoshikimate <=> Chorismate + Orthophosphate (R01714, EC 4.2.3.5). Catalysed by chorismate synthase: aroC (F1C58_08225).

Tryptophan biosynthesis, chorismate => tryptophan (module M00023, partly present)
(1) Chorismate <=> Anthranilate. Chorismate + Ammonia <=> Anthranilate + Pyruvate + H2O (R00985, EC 4.1.3.27). Catalysed by anthranilate synthase component I: F1C58_08070. Alternatively: Chorismate + L-Glutamine <=> Anthranilate + Pyruvate + L-Glutamate (R00986, EC 4.1.3.27). Catalysed by anthranilate synthase component I: F1C58_08070.
(2) Anthranilate <=> N-(5-Phospho-D-ribosyl)anthranilate. N-(5-Phospho-D-ribosyl)anthranilate + Diphosphate <=> Anthranilate + 5-Phospho-alpha-D-ribose 1-diphosphate (R01073, EC 2.4.2.18). Catalysed by anthranilate phosphoribosyltransferase: trpD (F1C58_06845).
(3) N-(5-Phospho-D-ribosyl)anthranilate <=> 1-(2-Carboxyphenylamino)-1-deoxy-D-ribulose 5-phosphate (R03509, EC 5.3.1.24). Catalysed by phosphoribosyl isomerase A: priA.
(4) 1-(2-Carboxyphenylamino)-1-deoxy-D-ribulose 5-phosphate <=> Indoleglycerol phosphate. 1-(2-Carboxyphenylamino)-1-deoxy-D-ribulose 5-phosphate <=> Indoleglycerol phosphate + CO2 + H2O (R03508, EC 4.1.1.48). Catalysed by indole-3-glycerol phosphate synthase: trpC (F1C58_08055).
(5) Indoleglycerol phosphate <=> L-Tryptophan. L-Serine + Indoleglycerol phosphate <=> L-Tryptophan + D-Glyceraldehyde 3-phosphate + H2O (R02722, EC 4.2.1.20). Catalysed by tryptophan synthase alpha chain: F1C58_08045; tryptophan synthase beta chain: trpB (F1C58_08050).

De novo pyrimidine biosynthesis, glutamine (+ PRPP) => UMP (module M00051, partly present)
(1) L-Glutamine <=> Carbamoyl phosphate. Reaction R00575 (F1C58_04525, carB, carA), as in step 2 of module M00978.
(2) Carbamoyl phosphate <=> N-Carbamoyl-L-aspartate. Carbamoyl phosphate + L-Aspartate <=> Orthophosphate + N-Carbamoyl-L-aspartate (R01397, EC 2.1.3.2). Catalysed by aspartate carbamoyltransferase catalytic subunit: F1C58_08185.
(3) N-Carbamoyl-L-aspartate <=> (S)-Dihydroorotate. (S)-Dihydroorotate + H2O <=> N-Carbamoyl-L-aspartate (R01993, EC 3.5.2.3). Catalysed by dihydroorotase: F1C58_08180.
(4) (S)-Dihydroorotate <=> Orotate. (S)-Dihydroorotate + Quinone <=> Orotate + Hydroquinone (R01868, EC 1.3.5.2). Catalysed by dihydroorotate dehydrogenase: F1C58_06785.
(5) Orotate + 5-Phospho-alpha-D-ribose 1-diphosphate <=> Orotidine 5'-phosphate. Orotidine 5'-phosphate + Diphosphate <=> Orotate + 5-Phospho-alpha-D-ribose 1-diphosphate (R01870, EC 2.4.2.10). Catalysed by orotate phosphoribosyltransferase: F1C58_15350.
(6) Orotidine 5'-phosphate <=> UMP. Orotidine 5'-phosphate <=> UMP + CO2 (R00965, EC 4.1.1.23). Catalysed by orotidine-5'-phosphate decarboxylase: pyrF (F1C58_08160).

F420 biosynthesis, archaea (module M00378, partly present)
(1) 5-Amino-6-(1-D-ribitylamino)uracil <=> 5-Amino-5-(4-hydroxybenzyl)-6-(D-ribitylimino)-5,6-dihydrouracil. 5-Amino-6-(1-D-ribitylamino)uracil + L-Tyrosine + S-Adenosyl-L-methionine <=> 5-Amino-5-(4-hydroxybenzyl)-6-(D-ribitylimino)-5,6-dihydrouracil + Iminoglycine + L-Methionine + 5'-Deoxyadenosine (R12161, EC 2.5.1.147). Catalysed by FO synthase: cofG (F1C58_11635).
(2) 5-Amino-5-(4-hydroxybenzyl)-6-(D-ribitylimino)-5,6-dihydrouracil <=> 7,8-Didemethyl-8-hydroxy-5-deazariboflavin. 5-Amino-5-(4-hydroxybenzyl)-6-(D-ribitylimino)-5,6-dihydrouracil + S-Adenosyl-L-methionine <=> 7,8-Didemethyl-8-hydroxy-5-deazariboflavin + Ammonia + L-Methionine + 5'-Deoxyadenosine (R12162, EC 4.3.1.32). Catalysed by FO synthase: cofG.
(3) New starting compound: (2S)-2-Phospholactate <=> (2S)-Lactyl-2-diphospho-5'-guanosine. (2S)-2-Phospholactate + GTP <=> (2S)-Lactyl-2-diphospho-5'-guanosine + Diphosphate (R09397, EC 2.7.7.68). Catalysed by 2-phospho-L-lactate/phosphoenolpyruvate guanylyltransferase: cofC (F1C58_11310).
(4) (2S)-Lactyl-2-diphospho-5'-guanosine + 7,8-Didemethyl-8-hydroxy-5-deazariboflavin <=> Coenzyme F420-0. 7,8-Didemethyl-8-hydroxy-5-deazariboflavin + (2S)-Lactyl-2-diphospho-5'-guanosine <=> Coenzyme F420-0 + GMP (R09398, EC 2.7.8.28). Catalysed by LPPG:FO 2-phospho-L-lactate transferase: F1C58_11305.
(5) Coenzyme F420-0 <=> Coenzyme F420-1. Coenzyme F420-0 + GTP + L-Glutamate <=> Coenzyme F420-1 + GDP + Orthophosphate (R09399, EC 6.3.2.31). Catalysed by coenzyme F420-0:L-glutamate ligase / coenzyme F420-1:gamma-L-glutamate ligase: F1C58_11315.
(6) Coenzyme F420-1 <=> Coenzyme F420. Coenzyme F420-1 + GTP + L-Glutamate <=> Coenzyme F420 + GDP + Orthophosphate (R09400, EC 6.3.2.34). Catalysed by coenzyme F420-0:L-glutamate ligase / coenzyme F420-1:gamma-L-glutamate ligase: F1C58_11315.

Trehalose biosynthesis, D-glucose-1P => trehalose (module M00565, partly present)
(1) D-Glucose 1-phosphate <=> ADP-glucose. ATP + D-Glucose 1-phosphate <=> Diphosphate + ADP-glucose (R00948, EC 2.7.7.27). Catalysed by glucose-1-phosphate adenylyltransferase: F1C58_07740.
(2) ADP-glucose <=> Amylose. Reaction R02421. No gene is listed for this step.
(3) Amylose <=> Starch (R02110, EC 2.4.1.18). Catalysed by 1,4-alpha-glucan branching enzyme: glgB (F1C58_10900).
(4) Starch <=> Maltodextrin. Starch + n H2O <=> (n+1) Maltodextrin (R11261, EC 3.2.1.68). Catalysed by isoamylase: glgX (F1C58_10400).
(5) Maltodextrin <=> 1-alpha-D-[(1->4)-alpha-D-Glucosyl](n-1)-alpha-D-glucopyranoside (R01824, EC 5.4.99.15). Catalysed by (1->4)-alpha-D-glucan 1-alpha-D-glucosylmutase: treY (F1C58_10405).
(6) 1-alpha-D-[(1->4)-alpha-D-Glucosyl](n-1)-alpha-D-glucopyranoside <=> alpha,alpha-Trehalose. 1-alpha-D-[(1->4)-alpha-D-Glucosyl](n-1)-alpha-D-glucopyranoside + H2O <=> alpha,alpha-Trehalose + Maltodextrin (R11256, EC 3.2.1.141). Catalysed by maltooligosyltrehalose trehalohydrolase: treZ (F1C58_10410).

Pyrimidine degradation, uracil => beta-alanine, thymine => 3-aminoisobutanoate (module M00046, partly present)
(1) Uracil <=> 5,6-Dihydrouracil. Reaction R00978 or R00977. No gene is listed for this step.
(2) 5,6-Dihydrouracil <=> 3-Ureidopropionate. 5,6-Dihydrouracil + H2O <=> 3-Ureidopropionate (R02269, EC 3.5.2.2). Catalysed by dihydropyrimidinase: hydA (F1C58_11260).
(3) 3-Ureidopropionate <=> beta-Alanine. 3-Ureidopropionate + H2O <=> beta-Alanine + CO2 + Ammonia (R00905, EC 3.5.1.6). Catalysed by beta-ureidopropionase: F1C58_11265; beta-ureidopropionase / N-carbamoyl-L-amino-acid hydrolase: F1C58_09355.
(4) New starting compound: Thymine <=> (R)-5,6-Dihydrothymine. Reaction R01415 or R11026. No gene is listed for this step.
(5) (R)-5,6-Dihydrothymine <=> (R)-3-Ureidoisobutyrate. (R)-5,6-Dihydrothymine + H2O <=> (R)-3-Ureidoisobutyrate (R03055, EC 3.5.2.2). Catalysed by dihydropyrimidinase: hydA.
(6) (R)-3-Ureidoisobutyrate <=> (R)-3-Amino-2-methylpropanoate. (R)-3-Ureidoisobutyrate + H2O <=> (R)-3-Amino-2-methylpropanoate + CO2 + Ammonia (R04666, EC 3.5.1.6). Catalysed by beta-ureidopropionase: F1C58_11265; beta-ureidopropionase / N-carbamoyl-L-amino-acid hydrolase: F1C58_09355.

Pantothenate biosynthesis, valine/L-aspartate => pantothenate (module M00119, partly present)
(1) L-Valine <=> 3-Methyl-2-oxobutanoic acid. Reaction R01214 (F1C58_03735), as in step 5 of module M00019.
(2) 3-Methyl-2-oxobutanoic acid <=> 2-Dehydropantoate. 5,10-Methylenetetrahydrofolate + 3-Methyl-2-oxobutanoic acid + H2O <=> Tetrahydrofolate + 2-Dehydropantoate (R01226, EC 2.1.2.11). Catalysed by 3-methyl-2-oxobutanoate hydroxymethyltransferase: panB (F1C58_08665).
(3) 2-Dehydropantoate <=> (R)-Pantoate. (R)-Pantoate + NADP+ <=> 2-Dehydropantoate + NADPH + H+ (R02472, EC 1.1.1.169). Catalysed by 2-dehydropantoate 2-reductase: F1C58_02115, F1C58_05800, F1C58_11135.
(4) New starting compound: L-Aspartate <=> beta-Alanine. Reaction R00489. No gene is listed for this step.
(5) (R)-Pantoate + beta-Alanine <=> Pantothenate. ATP + (R)-Pantoate + beta-Alanine <=> AMP + Diphosphate + Pantothenate (R02473, EC 6.3.2.1). Catalysed by pantoate--beta-alanine ligase: F1C58_14720.

Purine degradation, xanthine => urea (module M00546, partly present)
(1) Xanthine <=> Urate. Reaction R02103 or R02107. No gene is listed for this step.
(2) Urate <=> 5-Hydroxyisourate. Urate + Oxygen + H2O <=> 5-Hydroxyisourate + Hydrogen peroxide (R02106, EC 1.7.3.3). Catalysed by urate oxidase: pucL (F1C58_03565).
(3) 5-Hydroxyisourate <=> 5-Hydroxy-2-oxo-4-ureido-2,5-dihydro-1H-imidazole-5-carboxylate. 5-Hydroxyisourate + H2O <=> 5-Hydroxy-2-oxo-4-ureido-2,5-dihydro-1H-imidazole-5-carboxylate (R06601, EC 3.5.2.17). Catalysed by 5-hydroxyisourate hydrolase: uraH (F1C58_03555).
(4) 5-Hydroxy-2-oxo-4-ureido-2,5-dihydro-1H-imidazole-5-carboxylate <=> (S)-Allantoin. 5-Hydroxy-2-oxo-4-ureido-2,5-dihydro-1H-imidazole-5-carboxylate <=> (S)-Allantoin + CO2 (R06604, EC 4.1.1.97). Catalysed by 2-oxo-4-hydroxy-4-carboxy-5-ureidoimidazoline decarboxylase: uraD (F1C58_03550).
(5) (S)-Allantoin <=> Allantoate. (S)-Allantoin + H2O <=> Allantoate (R02425, EC 3.5.2.5). Catalysed by allantoinase: allB (F1C58_03570).
(6) Allantoate <=> Urea. Reaction R02422. No gene is listed for this step.

Fatty acid biosynthesis, initiation (module M00082, partly present)
(1) Acetyl-CoA <=> Malonyl-CoA. ATP + Acetyl-CoA + HCO3- <=> ADP + Orthophosphate + Malonyl-CoA (R00742, EC 6.4.1.2). Catalysed by acetyl-CoA/propionyl-CoA/long-chain acyl-CoA carboxylase, biotin carboxylase, biotin carboxyl carrier protein: F1C58_02875.
(2) Malonyl-CoA <=> Malonyl-[acyl-carrier protein]. Malonyl-CoA + Acyl-carrier protein <=> CoA + Malonyl-[acyl-carrier protein] (R01626, EC 2.3.1.39). Catalysed by [acyl-carrier-protein] S-malonyltransferase: F1C58_08805.
(3) From the substrate of step 1: Acetyl-CoA <=> Acetyl-[acyl-carrier protein]. Reaction R01624. No gene is listed for this step.
(4) Acetyl-[acyl-carrier protein] + Malonyl-[acyl-carrier protein] <=> Acetoacetyl-[acp]. Acetyl-[acyl-carrier protein] + Malonyl-[acyl-carrier protein] <=> Acetoacetyl-[acp] + CO2 + Acyl-carrier protein (R04355, EC 2.3.1.179). Catalysed by 3-oxoacyl-[acyl-carrier-protein] synthase II: F1C58_08820.
  Alternative to steps 3-4: Acetyl-CoA + Malonyl-[acyl-carrier protein] <=> Acetoacetyl-[acp]. Acetyl-CoA + Malonyl-[acyl-carrier protein] <=> Acetoacetyl-[acp] + CoA + CO2 (R10707, EC 2.3.1.180). Catalysed by 3-oxoacyl-[acyl-carrier-protein] synthase III: F1C58_08810.

Semi-phosphorylative Entner-Doudoroff pathway, gluconate => glycerate-3P (module M00308, partly present)
(1) D-Gluconic acid <=> 2-Dehydro-3-deoxy-D-gluconate. Reaction R01538. No gene is listed for this step.
(2) 2-Dehydro-3-deoxy-D-gluconate <=> 2-Dehydro-3-deoxy-6-phospho-D-gluconate. ATP + 2-Dehydro-3-deoxy-D-gluconate <=> ADP + 2-Dehydro-3-deoxy-6-phospho-D-gluconate (R01541, EC 2.7.1.45). Catalysed by 2-dehydro-3-deoxygluconokinase: F1C58_04275.
(3) 2-Dehydro-3-deoxy-6-phospho-D-gluconate <=> D-Glyceraldehyde 3-phosphate + Pyruvate (R05605, EC 4.1.2.14). Catalysed by 2-dehydro-3-deoxyphosphogluconate aldolase / (4S)-4-hydroxy-2-oxoglutarate aldolase: F1C58_04270.
(4) D-Glyceraldehyde 3-phosphate <=> 3-Phospho-D-glyceroyl phosphate. Reaction R01061 (gap), as in step 6 of module M00001.
(5) 3-Phospho-D-glyceroyl phosphate <=> 3-Phospho-D-glycerate. Reaction R01512 (F1C58_07860), as in step 7 of module M00001.

Molybdenum cofactor biosynthesis, GTP => molybdenum cofactor (module M00880, partly present)
(1) GTP <=> (8S)-3',8-Cyclo-7,8-dihydroguanosine 5'-triphosphate. GTP + S-Adenosyl-L-methionine + Reduced acceptor <=> (8S)-3',8-Cyclo-7,8-dihydroguanosine 5'-triphosphate + 5'-Deoxyadenosine + L-Methionine + Acceptor (R09394, EC 4.1.99.22). Catalysed by GTP 3',8-cyclase: moaA (F1C58_03455).
(2) (8S)-3',8-Cyclo-7,8-dihydroguanosine 5'-triphosphate <=> Precursor Z. (8S)-3',8-Cyclo-7,8-dihydroguanosine 5'-triphosphate + H2O <=> Precursor Z + Diphosphate (R11372, EC 4.6.1.17). Catalysed by cyclic pyranopterin monophosphate synthase: F1C58_03480.
(3) Precursor Z <=> Molybdopterin. Precursor Z + 2 Thiocarboxy-[sulfur-carrier protein] <=> Molybdopterin + 2 Sulfur-carrier protein (R09395, EC 2.8.1.12). Catalysed by molybdopterin synthase catalytic subunit: F1C58_03475.
(4) Molybdopterin <=> Adenylated molybdopterin. Reaction R09726. No gene is listed for this step.
(5) Adenylated molybdopterin <=> Molybdoenzyme molybdenum cofactor. Adenylated molybdopterin + Molybdate <=> Molybdoenzyme molybdenum cofactor + AMP + H2O (R09735, EC 2.10.1.1). Catalysed by molybdopterin molybdotransferase: F1C58_03485, F1C58_08110.

Proline metabolism (module M00972, partly present)
(1) L-Ornithine <=> L-Glutamate 5-semialdehyde. L-Ornithine + 2-Oxoglutarate <=> L-Glutamate 5-semialdehyde + L-Glutamate (R00667, EC 2.6.1.13). Catalysed by ornithine--oxo-acid transaminase: rocD (F1C58_00590).
(2) L-Glutamate 5-semialdehyde <=> (S)-1-Pyrroline-5-carboxylate. L-Glutamate 5-semialdehyde <=> (S)-1-Pyrroline-5-carboxylate + H2O (R03314). Non-enzymatic.
(3) (S)-1-Pyrroline-5-carboxylate <=> L-Proline. L-Proline + NAD+ <=> (S)-1-Pyrroline-5-carboxylate + NADH + H+ (R01248, EC 1.5.1.2). Catalysed by pyrroline-5-carboxylate reductase: proC. Alternatively: Reaction R01251 (proC), as in step 4 of module M00015.
(4) L-Proline <=> (S)-1-Pyrroline-5-carboxylate. Reaction R01253 (F1C58_00545, F1C58_11560), as in step 1 of module M00970.

Adenine ribonucleotide degradation, AMP => Urate (module M00958, partly present)
(1) AMP <=> IMP. Reaction R00181. No gene is listed for this step.
(2) IMP <=> Inosine. IMP + H2O <=> Inosine + Orthophosphate (R01126, EC 3.1.3.5). Catalysed by 5'-nucleotidase: F1C58_14650, F1C58_15010; 5'-nucleotidase: F1C58_15340.
(3) From the substrate of step 1: AMP <=> Adenosine. AMP + H2O <=> Adenosine + Orthophosphate (R00183, EC 3.1.3.5). Catalysed by 5'-nucleotidase: F1C58_14650, F1C58_15010; 5'-nucleotidase: F1C58_15340.
(4) Adenosine <=> Inosine. Adenosine + H2O <=> Inosine + Ammonia (R01560, EC 3.5.4.4). Catalysed by adenosine deaminase: F1C58_02830.
(5) Inosine <=> Hypoxanthine. Inosine + Orthophosphate <=> Hypoxanthine + alpha-D-Ribose 1-phosphate (R01863, EC 2.4.2.1). Catalysed by purine-nucleoside phosphorylase: F1C58_02860.
(6) Hypoxanthine <=> Xanthine. Reaction R01768 or R01769. No gene is listed for this step.
(7) Xanthine <=> Urate. Reaction R02103 or R02107. No gene is listed for this step.

Phenylalanine biosynthesis, chorismate => phenylpyruvate => phenylalanine (module M00024, partly present)
(1) Chorismate <=> Prephenate (R01715, EC 5.4.99.5). Catalysed by chorismate mutase: F1C58_15275; chorismate mutase: aroH (F1C58_06395).
(2) Prephenate <=> Phenylpyruvate. Prephenate <=> Phenylpyruvate + H2O + CO2 (R01373, EC 4.2.1.51). Catalysed by prephenate dehydratase: pheA (F1C58_00885).
(3) Phenylpyruvate <=> L-Phenylalanine. L-Phenylalanine + 2-Oxoglutarate <=> Phenylpyruvate + L-Glutamate (R00694, EC 2.6.1.9). Catalysed by histidinol-phosphate aminotransferase: F1C58_06335, F1C58_15930.

Tyrosine biosynthesis, chorismate => HPP => tyrosine (module M00025, partly present)
(1) Chorismate <=> Prephenate. Reaction R01715 (F1C58_15275, aroH), as in step 1 of module M00024.
(2) Prephenate <=> 3-(4-Hydroxyphenyl)pyruvate. Prephenate + NAD+ <=> 3-(4-Hydroxyphenyl)pyruvate + CO2 + NADH + H+ (R01728, EC 1.3.1.12). Catalysed by prephenate dehydrogenase: F1C58_06400.
(3) 3-(4-Hydroxyphenyl)pyruvate <=> L-Tyrosine. L-Tyrosine + 2-Oxoglutarate <=> 3-(4-Hydroxyphenyl)pyruvate + L-Glutamate (R00734, EC 2.6.1.9). Catalysed by histidinol-phosphate aminotransferase: F1C58_06335, F1C58_15930.

GABA (gamma-Aminobutyrate) shunt (module M00027, partly present)
(1) L-Glutamate <=> 4-Aminobutanoate. Reaction R00261. No gene is listed for this step.
(2) 4-Aminobutanoate <=> Succinate semialdehyde. 4-Aminobutanoate + 2-Oxoglutarate <=> Succinate semialdehyde + L-Glutamate (R01648, EC 2.6.1.19). Catalysed by 4-aminobutyrate aminotransferase / (S)-3-amino-2-methylpropionate transaminase / 5-aminovalerate transaminase: F1C58_00240, gabT (F1C58_05720).
(3) Succinate semialdehyde <=> Succinate. Succinate semialdehyde + NAD+ + H2O <=> Succinate + NADH + H+ (R00713, EC 1.2.1.16). Catalysed by succinate-semialdehyde dehydrogenase / glutarate-semialdehyde dehydrogenase: F1C58_00160, F1C58_02090, F1C58_02645, F1C58_07165. Alternatively: Succinate semialdehyde + NADP+ + H2O <=> Succinate + NADPH + H+ (R00714, EC 1.2.1.16, 1.2.1.79). Catalysed by succinate-semialdehyde dehydrogenase / glutarate-semialdehyde dehydrogenase: F1C58_00160, F1C58_02090, F1C58_02645, F1C58_07165.

C1-unit interconversion, prokaryotes (module M00140, partly present)
(1) Tetrahydrofolate <=> 5,10-Methylenetetrahydrofolate. 5,10-Methylenetetrahydrofolate + Glycine + H2O <=> Tetrahydrofolate + L-Serine (R00945, EC 2.1.2.1). Catalysed by glycine hydroxymethyltransferase: F1C58_13730.
(2) 5,10-Methylenetetrahydrofolate <=> 5,10-Methenyltetrahydrofolate. 5,10-Methylenetetrahydrofolate + NADP+ <=> 5,10-Methenyltetrahydrofolate + NADPH (R01220, EC 1.5.1.5). Catalysed by methylenetetrahydrofolate dehydrogenase (NADP+) / methenyltetrahydrofolate cyclohydrolase: F1C58_13725.
(3) 5,10-Methenyltetrahydrofolate <=> 10-Formyltetrahydrofolate. 5,10-Methenyltetrahydrofolate + H2O <=> 10-Formyltetrahydrofolate + H+ (R01655, EC 3.5.4.9). Catalysed by methylenetetrahydrofolate dehydrogenase (NADP+) / methenyltetrahydrofolate cyclohydrolase: F1C58_13725.
(4) 10-Formyltetrahydrofolate <=> Tetrahydrofolate. Reaction R00943. No gene is listed for this step.

Histidine degradation, histidine => N-formiminoglutamate => glutamate (module M00045, partly present)
(1) L-Histidine <=> Urocanate. L-Histidine <=> Urocanate + Ammonia (R01168, EC 4.3.1.3). Catalysed by histidine ammonia-lyase: hutH (F1C58_06880).
(2) Urocanate <=> 4-Imidazolone-5-propanoate. 4-Imidazolone-5-propanoate <=> Urocanate + H2O (R02914, EC 4.2.1.49). Catalysed by urocanate hydratase: F1C58_06875.
(3) 4-Imidazolone-5-propanoate <=> N-Formimino-L-glutamate. 4-Imidazolone-5-propanoate + H2O <=> N-Formimino-L-glutamate (R02288, EC 3.5.2.7). Catalysed by imidazolonepropionase: F1C58_06865.
(4) N-Formimino-L-glutamate <=> N-Formyl-L-glutamate. Reaction R02286. No gene is listed for this step.
(5) N-Formyl-L-glutamate <=> L-Glutamate. Reaction R00525. No gene is listed for this step.

Isoleucine biosynthesis, pyruvate => 2-oxobutanoate (module M00535, partly present)
(1) Pyruvate <=> (R)-2-Methylmalate. Reaction R07399. No gene is listed for this step.
(2) (R)-2-Methylmalate <=> 2-Methylmaleate. (R)-2-Methylmalate <=> 2-Methylmaleate + H2O (R03896, EC 4.2.1.35). Catalysed by 3-isopropylmalate/(R)-2-methylmalate dehydratase large subunit: leuC; 3-isopropylmalate/(R)-2-methylmalate dehydratase small subunit: leuD.
(3) 2-Methylmaleate <=> D-erythro-3-Methylmalate. 2-Methylmaleate + H2O <=> D-erythro-3-Methylmalate (R03898, EC 4.2.1.35). Catalysed by 3-isopropylmalate/(R)-2-methylmalate dehydratase large subunit: leuC; 3-isopropylmalate/(R)-2-methylmalate dehydratase small subunit: leuD.
(4) D-erythro-3-Methylmalate <=> 2-Oxobutanoate. 2-Oxobutanoate + CO2 + NADH + H+ <=> D-erythro-3-Methylmalate + NAD+ (R00994, EC 1.1.1.85). Catalysed by 3-isopropylmalate dehydrogenase: F1C58_03730.

dTDP-L-Rha biosynthesis, Glc-1P => dTDP-L-Rha (module M00793, partly present)
(1) D-Glucose 1-phosphate <=> dTDP-glucose. dTTP + D-Glucose 1-phosphate <=> Diphosphate + dTDP-glucose (R02328, EC 2.7.7.24). Catalysed by glucose-1-phosphate thymidylyltransferase: rfbA (F1C58_02980).
(2) dTDP-glucose <=> dTDP-4-oxo-6-deoxy-D-glucose. dTDP-glucose <=> dTDP-4-oxo-6-deoxy-D-glucose + H2O (R06513, EC 4.2.1.46). Catalysed by dTDP-glucose 4,6-dehydratase: rfbB (F1C58_02960).
(3) dTDP-4-oxo-6-deoxy-D-glucose <=> dTDP-4-dehydro-beta-L-rhamnose. Reaction R06514. No gene is listed for this step.
(4) dTDP-4-dehydro-beta-L-rhamnose <=> dTDP-L-rhamnose. dTDP-L-rhamnose + NADP+ <=> dTDP-4-dehydro-beta-L-rhamnose + NADPH + H+ (R02777, EC 1.1.1.133). Catalysed by dTDP-4-dehydrorhamnose reductase: rfbD (F1C58_02955).

Guanine ribonucleotide degradation, GMP => Urate (module M00959, partly present)
(1) GMP <=> Guanosine. GMP + H2O <=> Guanosine + Orthophosphate (R01227, EC 3.1.3.5). Catalysed by 5'-nucleotidase: F1C58_14650, F1C58_15010; 5'-nucleotidase: F1C58_15340.
(2) Guanosine <=> Guanine. Guanosine + Orthophosphate <=> Guanine + alpha-D-Ribose 1-phosphate (R02147, EC 2.4.2.1). Catalysed by purine-nucleoside phosphorylase: F1C58_02860.
(3) Guanine <=> Xanthine. Guanine + H2O <=> Xanthine + Ammonia (R01676, EC 3.5.4.3). Catalysed by guanine deaminase: F1C58_03560.
(4) Xanthine <=> Urate. Reaction R02103 or R02107. No gene is listed for this step.

Glycogen degradation, glycogen => glucose-6P (module M00855, partly present)
(1) Starch <=> D-Glucose 1-phosphate. Starch + Orthophosphate <=> Amylose + D-Glucose 1-phosphate (R02111, EC 2.4.1.1). Catalysed by glycogen phosphorylase: F1C58_10890; glycogen debranching enzyme: glgX (F1C58_10860).
(2) D-Glucose 1-phosphate <=> D-Glucose 6-phosphate (R08639, EC 5.4.2.2). Catalysed by phosphoglucomutase: F1C58_00880.

Zeaxanthin biosynthesis, lycopene => beta-carotene => zeaxanthin (module M01045, partly present)
(1) Lycopene <=> gamma-Carotene (R05341, EC 5.5.1.19). Catalysed by lycopene beta-cyclase: F1C58_11225.
(2) gamma-Carotene <=> beta-Carotene (R03824, EC 5.5.1.19). Catalysed by lycopene beta-cyclase: F1C58_11225.
(3) beta-Carotene => beta-Cryptoxanthin. Reaction R07558. No gene is listed for this step.
(4) beta-Cryptoxanthin => Zeaxanthin. Reaction R07559. No gene is listed for this step.

Further reactions
  Acetoacetyl-[acp] <=> (3R)-3-Hydroxybutanoyl-[acyl-carrier protein]. (3R)-3-Hydroxybutanoyl-[acyl-carrier protein] + NADP+ <=> Acetoacetyl-[acp] + NADPH + H+ (R04533, EC 1.1.1.100). Catalysed by 3-oxoacyl-[acyl-carrier protein] reductase: F1C58_07750, F1C58_09440.
  Butyryl-[acp] + Malonyl-[acyl-carrier protein] <=> 3-Oxohexanoyl-[acp]. Butyryl-[acp] + Malonyl-[acyl-carrier protein] <=> 3-Oxohexanoyl-[acp] + CO2 + Acyl-carrier protein (R04952, EC 2.3.1.179). Catalysed by 3-oxoacyl-[acyl-carrier-protein] synthase II: F1C58_08820.
  3-Oxohexanoyl-[acp] <=> (3R)-3-Hydroxyhexanoyl-[acyl-carrier protein]. (3R)-3-Hydroxyhexanoyl-[acyl-carrier protein] + NADP+ <=> 3-Oxohexanoyl-[acp] + NADPH + H+ (R04953, EC 1.1.1.100). Catalysed by 3-oxoacyl-[acyl-carrier protein] reductase: F1C58_07750, F1C58_09440.
  Hexanoyl-[acp] + Malonyl-[acyl-carrier protein] <=> 3-Oxooctanoyl-[acp]. Hexanoyl-[acp] + Malonyl-[acyl-carrier protein] <=> 3-Oxooctanoyl-[acp] + CO2 + Acyl-carrier protein (R04957, EC 2.3.1.179). Catalysed by 3-oxoacyl-[acyl-carrier-protein] synthase II: F1C58_08820.
  3-Oxooctanoyl-[acp] <=> (3R)-3-Hydroxyoctanoyl-[acyl-carrier protein]. (3R)-3-Hydroxyoctanoyl-[acyl-carrier protein] + NADP+ <=> 3-Oxooctanoyl-[acp] + NADPH + H+ (R04536, EC 1.1.1.100). Catalysed by 3-oxoacyl-[acyl-carrier protein] reductase: F1C58_07750, F1C58_09440.
  Octanoyl-[acp] + Malonyl-[acyl-carrier protein] <=> 3-Oxodecanoyl-[acp]. Octanoyl-[acp] + Malonyl-[acyl-carrier protein] <=> 3-Oxodecanoyl-[acp] + CO2 + Acyl-carrier protein (R04960, EC 2.3.1.179). Catalysed by 3-oxoacyl-[acyl-carrier-protein] synthase II: F1C58_08820.
  3-Oxodecanoyl-[acp] <=> (3R)-3-Hydroxydecanoyl-[acyl-carrier protein]. (3R)-3-Hydroxydecanoyl-[acyl-carrier protein] + NADP+ <=> 3-Oxodecanoyl-[acp] + NADPH (R04534, EC 1.1.1.100). Catalysed by 3-oxoacyl-[acyl-carrier protein] reductase: F1C58_07750, F1C58_09440.
  Decanoyl-[acp] + Malonyl-[acyl-carrier protein] <=> 3-Oxododecanoyl-[acp]. Decanoyl-[acp] + Malonyl-[acyl-carrier protein] <=> 3-Oxododecanoyl-[acp] + CO2 + Acyl-carrier protein (R04963, EC 2.3.1.179). Catalysed by 3-oxoacyl-[acyl-carrier-protein] synthase II: F1C58_08820.
  3-Oxododecanoyl-[acp] <=> (3R)-3-Hydroxydodecanoyl-[acyl-carrier protein]. (3R)-3-Hydroxydodecanoyl-[acyl-carrier protein] + NADP+ <=> 3-Oxododecanoyl-[acp] + NADPH + H+ (R04964, EC 1.1.1.100). Catalysed by 3-oxoacyl-[acyl-carrier protein] reductase: F1C58_07750, F1C58_09440.
  Dodecanoyl-[acyl-carrier protein] + Malonyl-[acyl-carrier protein] <=> 3-Oxotetradecanoyl-[acp]. Dodecanoyl-[acyl-carrier protein] + Malonyl-[acyl-carrier protein] <=> 3-Oxotetradecanoyl-[acp] + CO2 + Acyl-carrier protein (R04726, EC 2.3.1.179). Catalysed by 3-oxoacyl-[acyl-carrier-protein] synthase II: F1C58_08820.
  3-Oxotetradecanoyl-[acp] <=> (3R)-3-Hydroxytetradecanoyl-[acyl-carrier protein]. (3R)-3-Hydroxytetradecanoyl-[acyl-carrier protein] + NADP+ <=> 3-Oxotetradecanoyl-[acp] + NADPH + H+ (R04566, EC 1.1.1.100). Catalysed by 3-oxoacyl-[acyl-carrier protein] reductase: F1C58_07750, F1C58_09440.
  Tetradecanoyl-[acp] + Malonyl-[acyl-carrier protein] <=> 3-Oxohexadecanoyl-[acp]. Tetradecanoyl-[acp] + Malonyl-[acyl-carrier protein] <=> 3-Oxohexadecanoyl-[acp] + CO2 + Acyl-carrier protein (R04968, EC 2.3.1.179). Catalysed by 3-oxoacyl-[acyl-carrier-protein] synthase II: F1C58_08820.
  3-Oxohexadecanoyl-[acp] <=> (3R)-3-Hydroxypalmitoyl-[acyl-carrier protein]. (3R)-3-Hydroxypalmitoyl-[acyl-carrier protein] + NADP+ <=> 3-Oxohexadecanoyl-[acp] + NADPH + H+ (R04543, EC 1.1.1.100). Catalysed by 3-oxoacyl-[acyl-carrier protein] reductase: F1C58_07750, F1C58_09440.
  3-Oxopropanoate <=> 3-Hydroxypropanoate. 3-Hydroxypropanoate + NADP+ <=> 3-Oxopropanoate + NADPH + H+ (R09289, EC 1.1.1.-). Catalysed by 3-hydroxypropanoate dehydrogenase: F1C58_05010.
  3-Hydroxypropionyl-CoA <=> Propenoyl-CoA. 3-Hydroxypropionyl-CoA <=> Propenoyl-CoA + H2O (R03045, EC 4.2.1.17). Catalysed by enoyl-CoA hydratase: F1C58_10015.
  Propanoyl-CoA <=> (S)-Methylmalonyl-CoA. ATP + Propanoyl-CoA + HCO3- <=> ADP + Orthophosphate + (S)-Methylmalonyl-CoA (R01859, EC 6.4.1.3). Catalysed by acetyl-CoA/propionyl-CoA/long-chain acyl-CoA carboxylase, biotin carboxylase, biotin carboxyl carrier protein: F1C58_02875; propionyl-CoA/long-chain acyl-CoA carboxylase carboxyl transferase subunit: F1C58_02910.
  Catechol <=> 2-Hydroxymuconate semialdehyde. Catechol + Oxygen <=> 2-Hydroxymuconate semialdehyde (R00816, EC 1.13.11.2). Catalysed by catechol 2,3-dioxygenase: F1C58_15205.
  2-Hydroxymuconate semialdehyde <=> 2-Hydroxymuconate. 2-Hydroxymuconate semialdehyde + NAD+ + H2O <=> 2-Hydroxymuconate + NADH + H+ (R02762, EC 1.2.1.85). Catalysed by aminomuconate-semialdehyde/2-hydroxymuconate-6-semialdehyde dehydrogenase: F1C58_04490.
  4-Methylcatechol <=> 2-Hydroxy-5-methyl-cis,cis-muconic semialdehyde. 4-Methylcatechol + Oxygen <=> 2-Hydroxy-5-methyl-cis,cis-muconic semialdehyde (R05295, EC 1.13.11.2). Catalysed by catechol 2,3-dioxygenase: F1C58_15205.
